bin15.mdl (vicru93/Community-scale-metabolic-modelling-in-AD): Lysine biosynthesis
Organism: an organism or community that the file does not name
9 reactions.
The model file names no subsystems; reactions are grouped by the subsystem or pathway that their identifiers have in BiGG, VMH, KEGG or MetaCyc, so a group may be only a fragment of its pathway.

- L-2-Amino-6-oxopimelate → H2O + H+ + tetrahydrodipicolinate in the cytosol. rxn03012 (EC 3.5.99.-), no gene assigned.
- H2O + Acetyl-CoA + tetrahydrodipicolinate → CoA + L-2-Acetamido-6-oxopimelate in the cytosol. Acetyl-CoA:L-2,3,4,5-tetrahydrodipicolinate N2-acetyltransferase (EC 2.3.1.89), no gene assigned.
- L-2-Acetamido-6-oxopimelate + L-Glutamate → N-acetyl-LL-2,6-diaminopimelate + 2-Oxoglutarate in the cytosol. Acetyl-L,L-diaminopimelate aminotransferase (EC 2.6.1.-), no gene assigned.
- H2O + N-acetyl-LL-2,6-diaminopimelate → Acetate + LL-2,6-Diaminopimelate in the cytosol. N6-Acetyl-LL-2,6-diaminoheptanedioate amidohydrolase (EC 3.5.1.47), no gene assigned.
- LL-2,6-Diaminopimelate → meso-2,6-Diaminopimelate in the cytosol. LL-2,6-Diaminoheptanedioate 2-epimerase (EC 5.1.1.7), no gene assigned.
- UDP-N-acetylmuramoyl-L-alanyl-D-glutamate + ATP + meso-2,6-Diaminopimelate → UDP-N-acetylmuramoyl-L-alanyl-D-gamma-glutamyl-meso-2-6-diaminopimelate + ADP + Phosphate + H+ in the cytosol. UDP-N-acetylmuramoyl-L-alanyl-D-glutamate:(L)-meso-2,6-diaminoheptanedioate gamma-ligase (ADP-forming) (EC 6.3.2.13), no gene assigned.
- ATP + Ala-Ala + UDP-N-acetylmuramoyl-L-alanyl-D-gamma-glutamyl-meso-2-6-diaminopimelate → ADP + Phosphate + H+ + UDP-N-acetylmuramoyl-L-alanyl-D-glutamyl-6-carboxy-L-lysyl-D-alanyl- D-alanine in the cytosol. UDP-N-acetylmuramoyl-L-alanyl-D-glutamyl-meso-2,6-diaminoheptanedioate:D-alanyl-D-alanine ligase(ADP-forming) (EC 6.3.2.10, 6.3.2.15), no gene assigned.
- H+ + meso-2,6-Diaminopimelate → CO2 + L-Lysine in the cytosol. meso-2,6-diaminoheptanedioate carboxy-lyase (L-lysine-forming) (EC 4.1.1.20), no gene assigned.
- NADH + H+ + Dihydrodipicolinate → NAD + tetrahydrodipicolinate in the cytosol. 2,3,4,5-Tetrahydrodipicolinate:NAD+ oxidoreductase (EC 1.3.1.26), no gene assigned.